AGORA2 Bacillus cereus HuB13 1: Exchange/demand reaction
Organism: Bacillus cereus HuB13 1
217 reactions and 142 genes.

- ATP + Water → ADP + proton + hydrogenphosphate in the cytosol. Demand for ATP, Cytosolic, no gene assigned. MetaNetX MNXR892.
- → DNA replication in the cytosol. DNA replication, encoded by (IGG_RS31400 or WP_000428017.1) and unknown gene and (WP_000435982.1 or IGG_RS31420) and IGG_RS10830 and IGG_RS22820 and (WP_000120626.1 or IGG_RS22630 or WP_000520732.1 or WP_001286963.1 or WP_012008596.1) and (IGG_RS13125 or IGG_RS17525 or IGG_RS31405) and IGG_RS21440 and (WP_001199753.1 or IGG_RS23840) and IGG_RS33745 and IGG_RS25210 and (IGG_RS23830 or WP_000375171.1) and IGG_RS26580 and IGG_RS00070 and (IGG_RS25055 or WP_000528222.1 or IGG_RS13220) and (IGG_RS11970 or IGG_RS07235 or IGG_RS17855 or IGG_RS22115 or IGG_RS13920) and (IGG_RS11160 or WP_000981966.1 or WP_001082769.1 or IGG_RS31320) and (IGG_RS33740 or IGG_RS14030) and (IGG_RS31425 or WP_001282864.1) and IGG_RS21435 and unknown gene and (IGG_RS22715 or IGG_RS22705) and (IGG_RS32395 or IGG_RS26450).
- → Protein biosynthesis in the cytosol. Protein biosynthesis, encoded by IGG_RS18320 and IGG_RS22665 and IGG_RS18270 and IGG_RS18240 and IGG_RS26835 and IGG_RS33820 and IGG_RS25140 and (IGG_RS11190 or IGG_RS30750) and IGG_RS18275 and (IGG_RS25305 or IGG_RS24920 or IGG_RS18115) and (IGG_RS15825 or IGG_RS05560) and IGG_RS18140 and IGG_RS18265 and (IGG_RS11215 or IGG_RS22950) and IGG_RS18285 and IGG_RS18225 and IGG_RS25205 and (IGG_RS11000 or WP_000655467.1) and IGG_RS26350 and IGG_RS18290 and IGG_RS18175 and IGG_RS31315 and IGG_RS22505 and unknown gene and (IGG_RS28850 or IGG_RS26860) and (IGG_RS22810 or WP_000598804.1) and IGG_RS18255 and IGG_RS18220 and IGG_RS26360 and (IGG_RS11250 or IGG_RS25615) and (IGG_RS12015 or IGG_RS26435) and IGG_RS31300 and IGG_RS18235 and IGG_RS18215 and IGG_RS25815 and IGG_RS27310 and IGG_RS22765 and IGG_RS18325 and IGG_RS31395 and IGG_RS31325 and IGG_RS10865 and IGG_RS22600 and IGG_RS18080 and IGG_RS18260 and IGG_RS18365 and IGG_RS18170 and IGG_RS26425 and IGG_RS18210 and IGG_RS18315 and IGG_RS26355 and IGG_RS22685 and IGG_RS18190 and IGG_RS18090 and unknown gene and IGG_RS33810 and IGG_RS25890 and IGG_RS18250 and IGG_RS18245 and unknown gene and IGG_RS18205 and IGG_RS18360 and IGG_RS25540 and IGG_RS33815 and IGG_RS18280 and IGG_RS18230 and IGG_RS25825 and IGG_RS18335 and IGG_RS00030 and IGG_RS30570 and IGG_RS25620 and IGG_RS18195 and IGG_RS11070 and IGG_RS18200 and IGG_RS18135 and IGG_RS23090 and IGG_RS26420 and IGG_RS18145.
- → RNA transcription in the cytosol. RNA transcription, encoded by IGG_RS07380 and unknown genes and IGG_RS18160 and (IGG_RS18155 or IGG_RS12260) and IGG_RS22670 and IGG_RS31260 and IGG_RS18330 and (IGG_RS25050 or WP_000764066.1) and (IGG_RS31390 or WP_000726621.1) and IGG_RS31265 and IGG_RS22545 and IGG_RS22720.
Boundary reactions, cytosol, leaves the system: 2-(Hydroxymethyl)phenol; 4-Hydroxy-benzyl alcohol; 5-deoxyribose; 5-Methylthio-D-ribose; S-Adenosyl-4-methylthio-2-oxobutanoate; Hydroquinone; Sodium; Biotin; 5-Deoxyadenosine; teichuronic acid (GlcA + GalNac, 45 repeating unit); [ThiS protein].
Boundary reactions, cytosol, both ways: 4,5-dihydroxy-2,3-pentanedione; Produced biomass; Peptidoglycan polymer (n-1 subunits); Sulfur; Thiocarboxy-[ThiS protein].
Boundary reactions, extracellular space, both ways: 2-Hydroxyphenylacetate; 2-Oxobutanoate; (3,4-dihydroxyphenyl)acetate; 3-Hydroxyphenylacetate; 4-Aminobutanoate; 5-Aminosalicylic Acid (Mesalamine); 5-Fluorouracil; 7-Aminoclonazepam; chenodeoxycholate; L-cysteate(1-); Tyr-194 of apo-glycogenin protein (primer for glycogen synthesis); Acetate; N-Acetyl-5-Aminosalicylic Acid; Acetoacetate; Acetaldehyde; N-acetyl-D-glucosamine; N-Acetylisoniazid; (R)-Acetoin; Adenosine; Adenosylcobalamin; D-alanine; L-alanine; L-alanyl-L-aspartate; L-alanyl-L-glutamine; L-alanyl-L-glutamate; L-alanylglycine; L-alanyl-L-histidine; L-alanyl-L-leucine; L-alanyl-L-threonine; 7-Amino Nitrozepam; Arbutin; L-arginine; Arsenobetaine; L-asparagine; arsenite; arsenate; L-aspartate; (R)-3-hydroxybutyrate; R R 2 3 Butanediol; Biotin; Butyrate; butanesulfonate; benzoate; Benzamide; calcium(2+); Cadmium; cellobiose; L-cysteinylglycine; Chloramphenicol; Choline; Cholate; Citrate; Chloride; Carbon dioxide; Co2+; crotonobetaine; Cu2+; L-cysteine; Cytidine; Clonazepam; 2-deoxyadenosine; deoxycholic acid; Deoxycytidine; Dextrin; Gemcitabine; 2,2-Difluorodeoxyuridine; glycochenodeoxycholate; Deoxyguanosine; Deoxyinosine; 2-deoxy-D-ribose; Deoxyuridine; ethanesulfonate; Ethanol; 5-Fluorocytosine; Fe2+; Fe3+; Ferrichrome; Folate; Formate; D-Fructose; galactitol; D-Glucosamine; gamma-butyrobetaine; glycolaldehyde; glycocholate; D-glucose; D-gluconate; L-glutamine; L-glutamate; Glycine; Glycyl-L-asparagine; Glycyl-L-aspartate; glycine betaine; Glycerol; Glycerol 3-phosphate; Gly-Cys; Glycyl-L-glutamine; Glycyl-L-glutamate; glycogen, structure 2 (glycogenin-1,6-{7[1,4-Glc], 4[1,4-Glc]}); glycogen, structure 4 (glycogenin-1,6-{2[1,4-Glc], [1,4-Glc]}); glycogen, structure 5 (glycogenin-2[1,4-Glc]); Glycylleucine; Glycyl-L-methionine; Glycylphenylalanine; Glycylproline; Glycyl-L-tyrosine; proton; Water; Hydrogen sulfide; hexanesulfonate; Hg2+; L-histidine; Hypoxanthine; L-isoleucine; Inosine; Isethionic acid; Isoniazid; potassium; Kestose (2 fru, 1 glc inulin-type fructo-oligosaccharide); Kestopentaose (4 fru, 1 glc inulin-type fructo-oligosaccharide); Kestotetraose (3 fru, 1 glc inulin-type fructo-oligosaccharide); D-lactate; L-lactate; L-leucine; L-lysine; Maltose; Maltohexaose; maltotriose; D-Mannose; methanol; D-Methionine; L-methionine; L-methionyl-L-alanine; L-methionine-R-sulfoxide; L-Methionine Sulfoxide; magnesium; Mn2+; D-Mannitol; Molybdate; 3-(n-Morpholino)Propanesulfonic Acid; Menaquinone 7; Menaquinone 8; methanesulfonate; Sodium; Nicotinate; Nitrosochloramphenicol; Ammonium; nickel; Nitrite; Nitrate.
Boundary reactions, extracellular space, both ways: Nitrazepam, Benzalin, Neozepam; O2; Ornithine; Orotate; oxalate(2-); Lead; L-phenylalanine; Protoheme; hydrogenphosphate; Pimelate; (R)-Pantothenate; Diphosphate; L-proline; Putrescine; Pyruvate; R406; R788 (Fostamatinib); D-ribose; Riboflavin; Salicin; D-glucitol; D-serine; L-serine; sulfate; Spermidine; starch, structure 1 (1,6-{7[1,4-Glc], 4[1,4-Glc]}); starch, structure 2 (1,6-{2[1,4-Glc], [1,4-Glc]}); Succinate; Sucrose; sulfoacetate; Taurine; taurocholate; taurochenodeoxycholate; Taurodeoxycholic acid; Thiamin; L-threonine; Thymidine; Trehalose; L-tryptophan; thiosulfate(2-); L-tyrosine; uracil; Urea; Uridine; L-valine; Xanthine; Zinc.